One subsystem of Nostoc-punctiforme (paromita98/RECONSTRUCTION-OF-GENOME-SCALE-METABOLIC-MODEL), a genome-scale metabolic model of Nostoc punctiforme: 13 reactions and 9 genes.

1. ATP:NAD+ 2'-phosphotransferase, EC 2.7.1.23
   ATP + NAD => H+ + ADP + NADP  (cytosol)
   Genes: NC_010628_1_5227464_5226550 or NC_010628_1_6938113_6937199
   KEGG R00104; MetaNetX MNXR101882

2. Glycerone phosphate phosphohydrolase (alkaline optimum), EC 3.1.3.1
   H2O + Glycerone-phosphate => Phosphate + Glycerone  (cytosol)
   Genes: NC_010628_1_1111771_1112565 or NC_010628_1_1190062_1190964 or NC_010628_1_1496413_1494581 or NC_010628_1_1599687_1601207 or NC_010628_1_351137_349569
   KEGG R01010; MetaNetX MNXR95764

3. thiamin monophosphate phosphohydrolase, EC 3.1.3.1
   H2O + Thiamine phosphate => Phosphate + Thiamin  (cytosol)
   Genes: NC_010628_1_1111771_1112565 or NC_010628_1_1190062_1190964 or NC_010628_1_1496413_1494581 or NC_010628_1_1599687_1601207 or NC_010628_1_351137_349569
   KEGG R02135; MetaNetX MNXR104823

4. 4-Nitrophenyl phosphate phosphohydrolase, EC 3.1.3.1
   H2O + 4-Nitrophenyl phosphate => Phosphate + PNP  (cytosol)
   Genes: NC_010628_1_1111771_1112565 or NC_010628_1_1190062_1190964 or NC_010628_1_1496413_1494581 or NC_010628_1_1599687_1601207 or NC_010628_1_351137_349569
   KEGG R03024; MetaNetX MNXR107896

5. 2-Amino-4-hydroxy-6-(erythro-1,2,3-trihydroxypropyl) dihydropteridine triphosphate phosphohydrolase (alkaline optimum), EC 3.1.3.1
   3 H2O + 7,8-Dihydroneopterin 3'-triphosphate => 3 Phosphate + 2 H+ + Dihydroneopterin  (cytosol)
   Genes: NC_010628_1_1111771_1112565 or NC_010628_1_1190062_1190964 or NC_010628_1_1496413_1494581 or NC_010628_1_1599687_1601207 or NC_010628_1_351137_349569
   MetaNetX MNXR95665

6. NAD(P) transhydrogenase (periplasm), EC 7.1.1.1, 1.6.1.5
   NADH [cytosol] + NADP [cytosol] + 2 H+ [extracellular space] => 2 H+ [cytosol] + NAD [cytosol] + NADPH [cytosol]
   Genes: NC_010628_1_1957910_1959067 and NC_010628_1_1959422_1960771

7. NAD kinase (GTP), EC 2.7.1.23
   NAD + GTP => H+ + NADP + GDP  (cytosol)
   Genes: NC_010628_1_5227464_5226550 or NC_010628_1_6938113_6937199

8. NAD kinase (dATP), EC 2.7.1.23
   NAD + dATP => H+ + NADP + dADP  (cytosol)
   Genes: NC_010628_1_5227464_5226550 or NC_010628_1_6938113_6937199

9. NAD kinase (dGTP), EC 2.7.1.23
   NAD + dGTP => H+ + NADP + dGDP  (cytosol)
   Genes: NC_010628_1_5227464_5226550 or NC_010628_1_6938113_6937199

10. NAD kinase (dCTP), EC 2.7.1.23
   NAD + dCTP => H+ + NADP + dCDP  (cytosol)
   Genes: NC_010628_1_5227464_5226550 or NC_010628_1_6938113_6937199

11. NAD kinase (dTTP), EC 2.7.1.23
   NAD + TTP => H+ + NADP + dTDP  (cytosol)
   Genes: NC_010628_1_5227464_5226550 or NC_010628_1_6938113_6937199

12. alkaline phosphatase, EC 3.1.3.1
   H2O + ethylphosphate => Phosphate + Ethanol  (cytosol)
   Genes: NC_010628_1_1111771_1112565 or NC_010628_1_1190062_1190964 or NC_010628_1_1496413_1494581 or NC_010628_1_1599687_1601207 or NC_010628_1_351137_349569

13. TRANS-RXN0-277.cp, EC 7.1.1.1, 1.6.1.5
   NADH [cytosol] + NADP [cytosol] + H+ [extracellular space] => H+ [cytosol] + NAD [cytosol] + NADPH [cytosol]
   Genes: NC_010628_1_1957910_1959067 and NC_010628_1_1959422_1960771

Subsystem: NAD phosphorylation and dephosphorylation